One subsystem of Model Exported from COBRA Toolbox (emilpaulitz/PCM), a genome-scale metabolic model of an organism or community that the file does not name: 4 reactions and 4 genes.

- Adenosine 5-triphosphate + dADP + 0.00284732 prot_G01365 -> Adenosine 5-diphosphate + dATP in the chloroplast. ATP:dADP phosphotransferase (EC 2.7.4.6), encoded by ATZin9_5G61400.
- Adenosine 5-triphosphate + H+, proton + dGDP + 0.00342846 prot_O49203 -> Adenosine 5-diphosphate + dGTP in the chloroplast. ATP:dGDP phosphotransferase (EC 2.7.4.6), encoded by At4g11010.
- Adenosine 5-triphosphate + H+, proton + dGDP + 0.00343365 prot_Q8LAH8 -> Adenosine 5-diphosphate + dGTP in the chloroplast. ATP:dGDP phosphotransferase (EC 2.7.4.6), encoded by At4g23900.
- Adenosine 5-triphosphate + H+, proton + dGDP + 0.00340394 prot_O64903 -> Adenosine 5-diphosphate + dGTP in the chloroplast. ATP:dGDP phosphotransferase (EC 2.7.4.6), encoded by At5g63310.

Genes: ATZin9_5G61400, At4g11010, At4g23900, At5g63310

Subsystem: MetaCyc:purine deoxyribonucleosides salvage